Metabolic pathways - Cygnus atratus (black swan) (part 10 of 13)
KEGG pathway cata01100
Organism: Cygnus atratus (black swan) (Eukaryotes > Animals > Birds > Anseriformes)
The steps and any description are KEGG's general ones. This genome's genes are matched to them by orthology.

Further reactions:
* Biotin <=> Biotinyl-5'-AMP. ATP + Biotin <=> Diphosphate + Biotinyl-5'-AMP (R01074, EC 6.3.4.10, 6.3.4.11, 6.3.4.15, 6.3.4.9). Catalysed by biotin---protein ligase: HLCS (118247748).
* Biotinyl-5'-AMP <=> Holo-[carboxylase]. Biotinyl-5'-AMP + Apo-[carboxylase] <=> AMP + Holo-[carboxylase] (R05145, EC 6.3.4.10, 6.3.4.11, 6.3.4.15, 6.3.4.9). Catalysed by biotin---protein ligase: HLCS.
* HCO3- <=> CO2. HCO3- + H+ <=> CO2 + H2O (R10092, EC 4.2.1.1). Catalysed by carbonic anhydrase: CA7 (118246413), 118247823, 118247909, 118247925, CA8 (118251272), CA12 (118251686), 118253002, CA6 (118253232), CA9 (118256685), CA5A (118257865); carbonic anhydrase 2: 118247955; carbonic anhydrase 4: CA4 (118255185).
* Starch <=> alpha-D-Glucose. Starch + H2O <=> D-Glucose + Starch (R01790, EC 3.2.1.3). Catalysed by maltase-glucoamylase: 118253122, 118261414, SI.
* Starch <=> Dextrin. Starch <=> Dextrin + Maltose (R02112, EC 3.2.1.1). Catalysed by alpha-amylase: 118243423, 118243424, 118243427.
* Maltodextrin <=> Maltose. Maltodextrin + H2O <=> Maltose (R11262, EC 3.2.1.1). Catalysed by alpha-amylase: 118243423, 118243424, 118243427.
* Maltose <=> D-Glucose. Maltose + H2O <=> 2 D-Glucose (R00028, EC 3.2.1.20). Catalysed by alpha-glucosidase: 118249411; maltase-glucoamylase: 118253122, 118261414, SI; lysosomal alpha-glucosidase: 118249044, GAA; neutral alpha-glucosidase C: GANC.
* S-Adenosyl-L-homocysteine <=> S-Adenosyl-L-methionine. S-Adenosyl-L-methionine + Glycine <=> S-Adenosyl-L-homocysteine + Sarcosine (R00367, EC 2.1.1.20). Catalysed by glycine N-methyltransferase: GNMT (118253563).
* 6-Pyruvoyltetrahydropterin <=> 6-Lactoyl-5,6,7,8-tetrahydropterin. 6-Lactoyl-5,6,7,8-tetrahydropterin + NADP+ <=> 6-Pyruvoyltetrahydropterin + NADPH + H+ (R04285, EC 1.1.1.184, 1.1.1.21). Catalysed by aldehyde reductase: 118250051, 118250069, 118250084, 118250123; carbonyl reductase 1: CBR1 (118247708).
* 6-Lactoyl-5,6,7,8-tetrahydropterin <=> Tetrahydrobiopterin. Tetrahydrobiopterin + NADP+ <=> 6-Lactoyl-5,6,7,8-tetrahydropterin + NADPH + H+ (R01813, EC 1.1.1.153). Catalysed by sepiapterin reductase: SPR.
* Tetrahydrobiopterin <=> Dihydrobiopterin. Dihydrobiopterin + NADH + H+ <=> Tetrahydrobiopterin + NAD+ (R01793, EC 1.5.1.34). Catalysed by dihydropteridine reductase: QDPR (118259464).
* 7,8-Dihydrobiopterin <=> Sepiapterin. 7,8-Dihydrobiopterin + NADP+ <=> Sepiapterin + NADPH + H+ (R02975, EC 1.1.1.153, 1.1.1.184). Catalysed by sepiapterin reductase: SPR; carbonyl reductase 1: CBR1.
* Tetrahydrobiopterin <=> Dihydrobiopterin. Dihydrobiopterin + NADPH + H+ <=> Tetrahydrobiopterin + NADP+ (R01794, EC 1.5.1.34). Catalysed by dihydropteridine reductase: QDPR.
* Tetrahydrobiopterin <=> 4a-Hydroxytetrahydrobiopterin. L-Phenylalanine + Tetrahydrobiopterin + Oxygen <=> L-Tyrosine + 4a-Hydroxytetrahydrobiopterin (R07211, EC 1.14.16.1). Catalysed by phenylalanine-4-hydroxylase: PAH.
* 4a-Hydroxytetrahydrobiopterin <=> Dihydrobiopterin. 4a-Hydroxytetrahydrobiopterin <=> Dihydrobiopterin + H2O (R04734, EC 4.2.1.96). Catalysed by 4a-hydroxytetrahydrobiopterin dehydratase: PCBD1 (118243328), PCBD2 (118254934).
* Tetrahydrobiopterin <=> 4a-Hydroxytetrahydrobiopterin. L-Tyrosine + Tetrahydrobiopterin + Oxygen <=> 3,4-Dihydroxy-L-phenylalanine + 4a-Hydroxytetrahydrobiopterin (R07212, EC 1.14.16.2). Catalysed by tyrosine 3-monooxygenase: TH, 118254192.
* Tetrahydrobiopterin <=> 4a-Hydroxytetrahydrobiopterin. L-Tryptophan + Tetrahydrobiopterin + Oxygen <=> 5-Hydroxy-L-tryptophan + 4a-Hydroxytetrahydrobiopterin (R07213, EC 1.14.16.4). Catalysed by tryptophan 5-monooxygenase: 118244570, TPH2, TPH1.
* Tetrahydrobiopterin <=> 6-(1'-Hydroxy-2'-oxopropyl)-tetrahydropterin. Tetrahydrobiopterin + NADP+ <=> 6-(1'-Hydroxy-2'-oxopropyl)-tetrahydropterin + NADPH + H+ (R11764, EC 1.1.1.21). Catalysed by aldehyde reductase: 118250051, 118250069, 118250084, 118250123.
* 6-(1'-Hydroxy-2'-oxopropyl)-tetrahydropterin <=> 6-Pyruvoyltetrahydropterin. 6-(1'-Hydroxy-2'-oxopropyl)-tetrahydropterin + NADP+ <=> 6-Pyruvoyltetrahydropterin + NADPH + H+ (R11763, EC 1.1.1.153). Catalysed by sepiapterin reductase: SPR.
* Tetrahydrobiopterin <=> 7,8-Dihydrobiopterin. Tetrahydrobiopterin + NADP+ <=> 7,8-Dihydrobiopterin + NADPH + H+ (R11765, EC 1.5.1.3). Catalysed by dihydrofolate reductase: DHFR.
* Naringenin <=> Naringenin 7-O-beta-D-glucoside. Naringenin 7-O-beta-D-glucoside + H2O <=> Naringenin + beta-D-Glucose (R13081, EC 3.2.1.21). Catalysed by beta-glucosidase: 118255693.
* N-Acetylneuraminate <=> N-Acetyl-D-mannosamine. N-Acetylneuraminate <=> N-Acetyl-D-mannosamine + Pyruvate (R01811, EC 4.1.3.3). Catalysed by N-acetylneuraminate lyase: NPL (118243476).
* Tyramine <=> 4-Hydroxyphenylacetaldehyde. Tyramine + H2O + Oxygen <=> 4-Hydroxyphenylacetaldehyde + Ammonia + Hydrogen peroxide (R02382, EC 1.4.3.21, 1.4.3.4). Catalysed by monoamine oxidase: 118245697, MAOB; primary-amine oxidase: 118259104, 118259142.
* Very-long-chain acyl-CoA <=> Very-long-chain trans-2,3-dehydroacyl-CoA. Very-long-chain acyl-CoA + NADP+ <=> Very-long-chain trans-2,3-dehydroacyl-CoA + NADPH + H+ (R10828, EC 1.3.1.93). Catalysed by very-long-chain enoyl-CoA reductase: TECR (118243403).
* 1,3-Diaminopropane <=> 3-Aminopropanal. 1,3-Diaminopropane + Oxygen + H2O <=> 3-Aminopropanal + Ammonia + Hydrogen peroxide (R03139, EC 1.4.3.21). Catalysed by primary-amine oxidase: 118259104, 118259142.
* (S)-4-Hydroxymandelonitrile <=> Dhurrin. Dhurrin + H2O <=> (S)-4-Hydroxymandelonitrile + beta-D-Glucose (R10035, EC 3.2.1.21). Catalysed by beta-glucosidase: 118255693.
* Sphinganine <=> Sphinganine 1-phosphate. ATP + Sphinganine <=> ADP + Sphinganine 1-phosphate (R02976, EC 2.7.1.91). Catalysed by sphingosine kinase: SPHK1.
* Sphinganine 1-phosphate <=> Ethanolamine phosphate. Sphinganine 1-phosphate <=> Ethanolamine phosphate + Hexadecanal (R02464, EC 4.1.2.27). Catalysed by sphinganine-1-phosphate aldolase: SGPL1.
* Ethanolamine phosphate <=> Acetaldehyde. Ethanolamine phosphate + H2O <=> Acetaldehyde + Ammonia + Orthophosphate (R00748, EC 4.2.3.2). Catalysed by ethanolamine-phosphate phospho-lyase: ETNPPL (118244579).
* Sphinganine <=> Dihydroceramide. Dihydroceramide + H2O <=> Fatty acid + Sphinganine (R06518, EC 3.5.1.23). Catalysed by dihydroceramidase: ACER3 (118254818); acid ceramidase: ASAH1; neutral ceramidase: 118257323.
* Sphinganine <=> Sphinganine 1-phosphate. Sphinganine 1-phosphate + H2O <=> Sphinganine + Orthophosphate (R06520, EC 3.1.3.4). Catalysed by phospholipid phosphatase: PLPP3, PLPP1, PLPP2; sphingosine-1-phosphate phosphatase 1: SGPP1 (118250340); sphingosine-1-phosphate phosphotase 2: SGPP2 (118247045).
* Phytosphingosine <=> Phytoceramide. Phytoceramide + H2O <=> Fatty acid + Phytosphingosine (R06528, EC 3.5.1.23). Catalysed by acid ceramidase: ASAH1; neutral ceramidase: 118257323.
* N-Acylsphingosine <=> Ceramide 1-phosphate. ATP + N-Acylsphingosine <=> ADP + Ceramide 1-phosphate (R01495, EC 2.7.1.138). Catalysed by ceramide kinase: CERK (118249400).
* N-Acylsphingosine <=> Sphingosine. Acyl-CoA + Sphingosine <=> CoA + N-Acylsphingosine (R01496, EC 2.3.1.291, 2.3.1.297, 2.3.1.298, 2.3.1.299). Catalysed by sphingoid base N-stearoyltransferase: CERS1; sphingoid base N-palmitoyltransferase: CERS5, CERS6; very-long-chain ceramide synthase: 118258994, CERS4, CERS2; very-long-chain ceramide synthase / ultra-long-chain ceramide synthase: CERS3.
* Sphingosine <=> Psychosine. UDP-alpha-D-galactose + Sphingosine <=> UDP + Psychosine (R01928, EC 2.4.1.47). Catalysed by ceramide galactosyltransferase: 118243154, UGT8.
* Sphingosine <=> Sphingosine 1-phosphate. Sphingosine 1-phosphate + H2O <=> Sphingosine + Orthophosphate (R06521, EC 3.1.3.4). Catalysed by phospholipid phosphatase: PLPP3, PLPP1, PLPP2; sphingosine-1-phosphate phosphatase 1: SGPP1; sphingosine-1-phosphate phosphotase 2: SGPP2.
* Sphingosine <=> Psychosine. Psychosine + H2O <=> D-Galactose + Sphingosine (R13179, EC 3.2.1.46). Catalysed by galactosylceramidase: GALC (118244374).
* N-Acylsphingosine <=> Glucosylceramide. Glucosylceramide + H2O <=> D-Glucose + N-Acylsphingosine (R01498, EC 3.2.1.45). Catalysed by glucosylceramidase: 118258584, GBA1 (118258630); non-lysosomal glucosylceramidase: GBA2 (118256691).
* N-Acylsphingosine <=> Sphingomyelin. Sphingomyelin + H2O <=> N-Acylsphingosine + Choline phosphate (R02541, EC 3.1.4.12). Catalysed by sphingomyelin phosphodiesterase: SMPD1 (118259767); sphingomyelin phosphodiesterase 2: SMPD2 (118259515); sphingomyelin phosphodiesterase 3: SMPD3 (118246474), 118260116; sphingomyelin phosphodiesterase 4: SMPD4 (118252947); ectonucleotide pyrophosphatase/phosphodiesterase family member 7: ENPP7 (118259280).
* N-Acylsphingosine <=> Galactosylceramide. Galactosylceramide + H2O <=> D-Galactose + N-Acylsphingosine (R03617, EC 3.2.1.46). Catalysed by galactosylceramidase: GALC.
* Galactosylceramide <=> GM4. Galactosylceramide + N-Acetylneuraminate <=> GM4 + H2O (R04018, EC 3.2.1.18). Catalysed by sialidase-2/3/4: NEU4 (118247164), NEU2 (118247216), NEU3 (118260268).
* Galactosylceramide <=> Sulfatide. Sulfatide + H2O <=> Galactosylceramide + Sulfate (R04856, EC 3.1.6.8). Catalysed by arylsulfatase A: ARSA (118259616).
* N-Acylsphingosine <=> Ceramide 1-phosphate. Ceramide 1-phosphate + H2O <=> N-Acylsphingosine + Orthophosphate (R06522, EC 3.1.3.4). Catalysed by phospholipid phosphatase: PLPP3, PLPP1, PLPP2; sphingosine-1-phosphate phosphatase 1: SGPP1; sphingosine-1-phosphate phosphotase 2: SGPP2.
* N-Acylsphingosine <=> Sphingomyelin. N-Acylsphingosine + Phosphatidylcholine <=> Sphingomyelin + 1,2-Diacyl-sn-glycerol (R08969, EC 2.7.8.27). Catalysed by sphingomyelin synthase / ceramide phosphoethanolamine synthase / phosphatidylethanolamine phospholipase C: SGMS2 (118247268), SGMS1 (118257373).
* S-(Hydroxymethyl)glutathione <=> S-Formylglutathione. S-(Hydroxymethyl)glutathione + NAD+ <=> S-Formylglutathione + NADH + H+ (R06983, EC 1.1.1.284). Catalysed by S-(hydroxymethyl)glutathione dehydrogenase / alcohol dehydrogenase: 118250534.
* S-Formylglutathione <=> Formate. S-Formylglutathione + H2O <=> Formate + Glutathione (R00527, EC 3.1.2.12). Catalysed by S-formylglutathione hydrolase: ESD (118251317).
* (GlcNAc)2 (Man)5 (Asn)1 <=> (GlcNAc)3 (Man)5 (Asn)1. UDP-N-acetyl-D-glucosamine + G00012 <=> UDP + G00013 (R05983, EC 2.4.1.101). Catalysed by alpha-1,3-mannosyl-glycoprotein beta-1,2-N-acetylglucosaminyltransferase: MGAT1 (118260310).
* (GalNAc)2 (GlcA)1 (S)2 <=> DWA-2. G12336 + H2O <=> DWA-2 + N-Acetylgalactosamine 4-sulfate (R07825, EC 3.2.1.35). Catalysed by hyaluronoglucosaminidase: HYAL1, HYAL2, HYAL3, SPAM1, 118254276, HYAL4.
* Molybdoenzyme molybdenum cofactor <=> Thio-molybdenum cofactor. Molybdoenzyme molybdenum cofactor + L-Cysteine + Reduced acceptor + H+ <=> Thio-molybdenum cofactor + L-Alanine + H2O + Acceptor (R11583, EC 2.8.1.9). Catalysed by molybdenum cofactor sulfurtransferase: MOCOS (118250008).
* Dopamine <=> 3,4-Dihydroxyphenylacetaldehyde. Dopamine + H2O + Oxygen <=> 3,4-Dihydroxyphenylacetaldehyde + Ammonia + Hydrogen peroxide (R04300, EC 1.4.3.21, 1.4.3.4). Catalysed by monoamine oxidase: 118245697, MAOB; primary-amine oxidase: 118259104, 118259142.
* Dopamine <=> 3-Methoxytyramine. S-Adenosyl-L-methionine + Dopamine <=> S-Adenosyl-L-homocysteine + 3-Methoxytyramine (R04301, EC 2.1.1.6). Catalysed by catechol O-methyltransferase: COMT (118252987).
* 3-Methoxytyramine <=> 3-Methoxy-4-hydroxyphenylacetaldehyde. 3-Methoxytyramine + H2O + Oxygen <=> 3-Methoxy-4-hydroxyphenylacetaldehyde + Hydrogen peroxide + Ammonia (R04890, EC 1.4.3.4). Catalysed by monoamine oxidase: 118245697, MAOB.
* 3-Methoxy-4-hydroxyphenylacetaldehyde <=> Homovanillate. 3-Methoxy-4-hydroxyphenylacetaldehyde + NAD+ + H2O <=> Homovanillate + NADH + H+ (R04888, EC 1.2.1.5). Catalysed by aldehyde dehydrogenase (NAD(P)+): 118244692, 118244693.
* Homovanillate <=> 3,4-Dihydroxyphenylacetate. S-Adenosyl-L-methionine + 3,4-Dihydroxyphenylacetate <=> S-Adenosyl-L-homocysteine + Homovanillate (R03304, EC 2.1.1.6). Catalysed by catechol O-methyltransferase: COMT.
* 3-Methoxy-4-hydroxyphenylacetaldehyde <=> Homovanillate. 3-Methoxy-4-hydroxyphenylacetaldehyde + NADP+ + H2O <=> Homovanillate + NADPH + H+ (R04889, EC 1.2.1.5). Catalysed by aldehyde dehydrogenase (NAD(P)+): 118244692, 118244693.
* gamma-L-Glutamyl-L-cysteine <=> 5-Oxoproline + L-Cysteine (R02743, EC 4.3.2.9). Catalysed by gamma-glutamylcyclotransferase: GGCT (118249596).
* 5-Oxoproline <=> L-Glutamate. ATP + 5-Oxoproline + 2 H2O <=> ADP + Orthophosphate + L-Glutamate (R00251, EC 3.5.2.9). Catalysed by 5-oxoprolinase (ATP-hydrolysing): OPLAH (118260129).
* Propanoate <=> Propanoyl-CoA. ATP + Propanoate + CoA <=> AMP + Diphosphate + Propanoyl-CoA (R00925, EC 6.2.1.1, 6.2.1.17). Catalysed by acetyl-CoA synthetase: ACSS2, ACSS1; propionyl-CoA synthetase: 118246871, ACSS3 (118250527).
* D-Tagatose 6-phosphate <=> D-Tagatose 1,6-bisphosphate. D-Tagatose 6-phosphate + ATP <=> D-Tagatose 1,6-bisphosphate + ADP (R03236, EC 2.7.1.11). Catalysed by 6-phosphofructokinase 1: PFKL, PFKP.
* D-Tagatose 6-phosphate <=> D-Tagatose 1,6-bisphosphate. CTP + D-Tagatose 6-phosphate <=> CDP + D-Tagatose 1,6-bisphosphate (R03237, EC 2.7.1.11). Catalysed by 6-phosphofructokinase 1: PFKL, PFKP.
* D-Tagatose 6-phosphate <=> D-Tagatose 1,6-bisphosphate. UTP + D-Tagatose 6-phosphate <=> UDP + D-Tagatose 1,6-bisphosphate (R03238, EC 2.7.1.11). Catalysed by 6-phosphofructokinase 1: PFKL, PFKP.
* D-Tagatose 6-phosphate <=> D-Tagatose 1,6-bisphosphate. ITP + D-Tagatose 6-phosphate <=> IDP + D-Tagatose 1,6-bisphosphate (R03239, EC 2.7.1.11). Catalysed by 6-phosphofructokinase 1: PFKL, PFKP.
* D-myo-Inositol 1,4,5-trisphosphate <=> 1D-myo-Inositol 1,4-bisphosphate. D-myo-Inositol 1,4,5-trisphosphate + H2O <=> 1D-myo-Inositol 1,4-bisphosphate + Orthophosphate (R03394, EC 3.1.3.56). Catalysed by inositol polyphosphate 5-phosphatase INPP5A: INPP5A; inositol polyphosphate 5-phosphatase INPP5J/K: INPP5K, INPP5J.
* 1D-myo-Inositol 1,4-bisphosphate <=> myo-Inositol 4-phosphate. 1D-myo-Inositol 1,4-bisphosphate + H2O <=> myo-Inositol 4-phosphate + Orthophosphate (R03393, EC 3.1.3.57). Catalysed by inositol polyphosphate 1-phosphatase: INPP1.
* myo-Inositol 4-phosphate <=> myo-Inositol. myo-Inositol 4-phosphate + H2O <=> myo-Inositol + Orthophosphate (R01186, EC 3.1.3.25). Catalysed by myo-inositol-1(or 4)-monophosphatase: IMPA1, IMPA2.
* D-myo-Inositol 1,4,5-trisphosphate <=> 1D-myo-Inositol 1,3,4,5-tetrakisphosphate. 1D-myo-Inositol 1,3,4,5-tetrakisphosphate + H2O <=> D-myo-Inositol 1,4,5-trisphosphate + Orthophosphate (R03434, EC 3.1.3.62). Catalysed by multiple inositol-polyphosphate phosphatase / 2,3-bisphosphoglycerate 3-phosphatase: MINPP1.
* 1D-myo-Inositol 1,3,4,5-tetrakisphosphate <=> 1D-myo-Inositol 1,3,4-trisphosphate. ATP + 1D-myo-Inositol 1,3,4-trisphosphate <=> ADP + 1D-myo-Inositol 1,3,4,5-tetrakisphosphate (R03428, EC 2.7.1.159). Catalysed by inositol-1,3,4-trisphosphate 5/6-kinase / inositol-tetrakisphosphate 1-kinase: ITPK1.
* D-myo-Inositol 1,4,5-trisphosphate <=> 1D-myo-Inositol 1,4,5,6-tetrakisphosphate. ATP + D-myo-Inositol 1,4,5-trisphosphate <=> ADP + 1D-myo-Inositol 1,4,5,6-tetrakisphosphate (R05800, EC 2.7.1.151). Catalysed by inositol-polyphosphate multikinase: IPMK.
* 1D-myo-Inositol 1,4,5,6-tetrakisphosphate <=> 1D-myo-Inositol 1,3,4,5,6-pentakisphosphate. ATP + 1D-myo-Inositol 1,4,5,6-tetrakisphosphate <=> ADP + 1D-myo-Inositol 1,3,4,5,6-pentakisphosphate (R05801, EC 2.7.1.151). Catalysed by inositol-polyphosphate multikinase: IPMK.
* Putrescine <=> 4-Aminobutyraldehyde. Putrescine + Oxygen + H2O <=> 4-Aminobutyraldehyde + Ammonia + Hydrogen peroxide (R01151, EC 1.4.3.22). Catalysed by diamine oxidase: AOC1.
* 4-Aminobutyraldehyde <=> 4-Aminobutanoate. 4-Aminobutyraldehyde + NADP+ + H2O <=> 4-Aminobutanoate + NADPH + H+ (R01986, EC 1.2.1.3). Catalysed by aldehyde dehydrogenase (NAD+): 118255013, 118255053, 118255135, ALDH2; aldehyde dehydrogenase family 9 member A1: ALDH9A1; aldehyde dehydrogenase family 7 member A1: ALDH7A1.
* 4-Aminobutyraldehyde <=> 4-Aminobutanoate. 4-Aminobutyraldehyde + NAD+ + H2O <=> 4-Aminobutanoate + NADH + H+ (R02549, EC 1.2.1.3). Catalysed by aldehyde dehydrogenase (NAD+): 118255013, 118255053, 118255135, ALDH2; aldehyde dehydrogenase family 9 member A1: ALDH9A1; aldehyde dehydrogenase family 7 member A1: ALDH7A1.
* N-Methylputrescine <=> 1-Methylpyrrolinium. N-Methylputrescine + Oxygen + H+ <=> 1-Methylpyrrolinium + Hydrogen peroxide + Ammonia (R04027, EC 1.4.3.21). Catalysed by primary-amine oxidase: 118259104, 118259142.
* Putrescine <=> N-Acetylputrescine. Acetyl-CoA + Putrescine <=> CoA + N-Acetylputrescine (R01154, EC 2.3.1.57). Catalysed by diamine N-acetyltransferase: SAT1 (118245734).
* Spermidine <=> Spermine. S-Adenosylmethioninamine + Spermidine <=> 5'-Methylthioadenosine + Spermine (R02869, EC 2.5.1.22). Catalysed by spermine synthase: SMS (118245714).
* 5-Hydroxy-L-tryptophan <=> 5-Hydroxy-N-formylkynurenine. 5-Hydroxy-L-tryptophan + Oxygen <=> 5-Hydroxy-N-formylkynurenine (R02702, EC 1.13.11.52). Catalysed by indoleamine 2,3-dioxygenase: IDO2.
* 5-Hydroxy-N-formylkynurenine <=> 5-Hydroxykynurenine. 5-Hydroxy-N-formylkynurenine + H2O <=> 5-Hydroxykynurenine + Formate (R04911, EC 3.5.1.9). Catalysed by arylformamidase: AFMID.
* L-Noradrenaline <=> 3,4-Dihydroxymandelaldehyde. L-Noradrenaline + H2O + Oxygen <=> 3,4-Dihydroxymandelaldehyde + Ammonia + Hydrogen peroxide (R02532, EC 1.4.3.4). Catalysed by monoamine oxidase: 118245697, MAOB.
* 3,4-Dihydroxymandelaldehyde <=> L-Adrenaline. L-Adrenaline + H2O + Oxygen <=> 3,4-Dihydroxymandelaldehyde + Methylamine + Hydrogen peroxide (R02919, EC 1.4.3.4). Catalysed by monoamine oxidase: 118245697, MAOB.
* L-Adrenaline <=> L-Metanephrine. S-Adenosyl-L-methionine + L-Adrenaline <=> S-Adenosyl-L-homocysteine + L-Metanephrine (R02920, EC 2.1.1.6). Catalysed by catechol O-methyltransferase: COMT.
* L-Metanephrine <=> 3-Methoxy-4-hydroxyphenylglycolaldehyde. L-Metanephrine + H2O + Oxygen <=> 3-Methoxy-4-hydroxyphenylglycolaldehyde + Hydrogen peroxide + Methylamine (R04894, EC 1.4.3.4). Catalysed by monoamine oxidase: 118245697, MAOB.
* 3-Methoxy-4-hydroxyphenylglycolaldehyde <=> 3-Methoxy-4-hydroxymandelate. 3-Methoxy-4-hydroxyphenylglycolaldehyde + NAD+ + H2O <=> 3-Methoxy-4-hydroxymandelate + NADH + H+ (R04891, EC 1.2.1.5). Catalysed by aldehyde dehydrogenase (NAD(P)+): 118244692, 118244693.
* 3-Methoxy-4-hydroxyphenylglycolaldehyde <=> 3-Methoxy-4-hydroxymandelate. 3-Methoxy-4-hydroxyphenylglycolaldehyde + NADP+ + H2O <=> 3-Methoxy-4-hydroxymandelate + NADPH + H+ (R04892, EC 1.2.1.5). Catalysed by aldehyde dehydrogenase (NAD(P)+): 118244692, 118244693.
* 3,4-Dihydroxymandelaldehyde <=> 3,4-Dihydroxyphenylethyleneglycol. 3,4-Dihydroxyphenylethyleneglycol + NAD+ <=> 3,4-Dihydroxymandelaldehyde + NADH + H+ (R04880, EC 1.1.1.1). Catalysed by S-(hydroxymethyl)glutathione dehydrogenase / alcohol dehydrogenase: 118250534; alcohol dehydrogenase 1/7: 118243545, 118245725, 118259454, 118261538.
* 3,4-Dihydroxyphenylethyleneglycol <=> 3-Methoxy-4-hydroxyphenylethyleneglycol. S-Adenosyl-L-methionine + 3,4-Dihydroxyphenylethyleneglycol <=> S-Adenosyl-L-homocysteine + 3-Methoxy-4-hydroxyphenylethyleneglycol (R04881, EC 2.1.1.6). Catalysed by catechol O-methyltransferase: COMT.
* 3,4-Dihydroxymandelaldehyde <=> 3,4-Dihydroxymandelate. 3,4-Dihydroxymandelaldehyde + NAD+ + H2O <=> 3,4-Dihydroxymandelate + NADH + H+ (R04882, EC 1.2.1.5). Catalysed by aldehyde dehydrogenase (NAD(P)+): 118244692, 118244693.
* 3,4-Dihydroxymandelate <=> 3-Methoxy-4-hydroxymandelate. S-Adenosyl-L-methionine + 3,4-Dihydroxymandelate <=> S-Adenosyl-L-homocysteine + 3-Methoxy-4-hydroxymandelate (R04887, EC 2.1.1.6). Catalysed by catechol O-methyltransferase: COMT.
* 3,4-Dihydroxymandelaldehyde <=> 3,4-Dihydroxymandelate. 3,4-Dihydroxymandelaldehyde + NADP+ + H2O <=> 3,4-Dihydroxymandelate + NADPH + H+ (R04883, EC 1.2.1.5). Catalysed by aldehyde dehydrogenase (NAD(P)+): 118244692, 118244693.
* L-Noradrenaline <=> L-Normetanephrine. S-Adenosyl-L-methionine + L-Noradrenaline <=> S-Adenosyl-L-homocysteine + L-Normetanephrine (R02534, EC 2.1.1.6). Catalysed by catechol O-methyltransferase: COMT.
* L-Normetanephrine <=> 3-Methoxy-4-hydroxyphenylglycolaldehyde. L-Normetanephrine + H2O + Oxygen <=> 3-Methoxy-4-hydroxyphenylglycolaldehyde + Ammonia + Hydrogen peroxide (R04893, EC 1.4.3.4). Catalysed by monoamine oxidase: 118245697, MAOB.
* 3'-Phosphoadenylyl sulfate <=> Adenylyl sulfate. 3'-Phosphoadenylyl sulfate + H2O <=> Adenylyl sulfate + Orthophosphate (R00508, EC 3.1.3.7). Catalysed by 3'(2'), 5'-bisphosphate nucleotidase: BPNT1 (118254908); Golgi-resident PAP phosphatase: BPNT2 (118251225).
* D-Galactose <=> Galactitol. D-Galactose + NADH + H+ <=> Galactitol + NAD+ (R01093, EC 1.1.1.21). Catalysed by aldehyde reductase: 118250051, 118250069, 118250084, 118250123.
* D-Galactose <=> Galactitol. D-Galactose + NADPH + H+ <=> Galactitol + NADP+ (R01095, EC 1.1.1.21). Catalysed by aldehyde reductase: 118250051, 118250069, 118250084, 118250123.
* UDP-alpha-D-galactose <=> Lactose. UDP-alpha-D-galactose + D-Glucose <=> UDP + Lactose (R00503, EC 2.4.1.22). Catalysed by beta-1,4-galactosyltransferase 1: B4GALT1; beta-1,4-galactosyltransferase 2: B4GALT2.
* Lactose <=> alpha-D-Glucose + D-Galactose. Lactose + H2O <=> alpha-D-Glucose + D-Galactose (R01678, EC 3.2.1.108, 3.2.1.23). Catalysed by lactase-phlorizin hydrolase: LCT (118252584); beta-galactosidase: GLB1.
* Raffinose <=> Sucrose. Raffinose + H2O <=> D-Galactose + Sucrose (R01103, EC 3.2.1.22). Catalysed by alpha-galactosidase: GLA (118245634).
* Melibiose <=> D-Glucose. Melibiose + H2O <=> D-Galactose + D-Glucose (R01101, EC 3.2.1.22). Catalysed by alpha-galactosidase: GLA.
* D-Gal alpha 1->6D-Gal alpha 1->6D-Glucose <=> D-Galactose. D-Gal alpha 1->6D-Gal alpha 1->6D-Glucose + H2O <=> D-Galactose + Melibiose (R05549, EC 3.2.1.22). Catalysed by alpha-galactosidase: GLA.
* Raffinose <=> Stachyose. Stachyose + H2O <=> Raffinose + D-Galactose (R03634, EC 3.2.1.22). Catalysed by alpha-galactosidase: GLA.
* 1-Alkyl-2-acylglycerol <=> 1-Alkyl-2-acylglycerophosphoethanolamine. CDP-ethanolamine + 1-Alkyl-2-acylglycerol <=> CMP + 1-Alkyl-2-acylglycerophosphoethanolamine (R06364, EC 2.7.8.1). Catalysed by ethanolaminephosphotransferase: 118251244, SELENOI; choline/ethanolamine phosphotransferase: CEPT1.
* sn-Glycerol 3-phosphate <=> Glycerone phosphate. sn-Glycerol 3-phosphate + NAD+ <=> Glycerone phosphate + NADH + H+ (R00842, EC 1.1.1.8). Catalysed by glycerol-3-phosphate dehydrogenase (NAD+): GPD1L (118249674), GPD1 (118260239), 118261407.
* sn-Glycerol 3-phosphate <=> Glycerol. ATP + Glycerol <=> ADP + sn-Glycerol 3-phosphate (R00847, EC 2.7.1.30). Catalysed by glycerol kinase: GK (118245713).
* sn-Glycerol 3-phosphate <=> Glycerone phosphate. sn-Glycerol 3-phosphate + FAD <=> Glycerone phosphate + FADH2 (R00848, EC 1.1.5.3). Catalysed by glycerol-3-phosphate dehydrogenase: GPD2 (118257728).
* Acylglycerone phosphate <=> O-Alkylglycerone phosphate. Acylglycerone phosphate + Long-chain alcohol <=> O-Alkylglycerone phosphate + Long-chain acid anion (R04311, EC 2.5.1.26). Catalysed by alkyldihydroxyacetonephosphate synthase: AGPS (118258308).
* 1-Alkyl-2-acetyl-sn-glycerol <=> 2-Acetyl-1-alkyl-sn-glycero-3-phosphocholine. CDP-choline + 1-Alkyl-2-acetyl-sn-glycerol <=> CMP + 2-Acetyl-1-alkyl-sn-glycero-3-phosphocholine (R04321, EC 2.7.8.2). Catalysed by diacylglycerol cholinephosphotransferase: CHPT1; choline/ethanolamine phosphotransferase: CEPT1.
* 2-Acetyl-1-alkyl-sn-glycero-3-phosphocholine <=> 1-Organyl-2-lyso-sn-glycero-3-phosphocholine. Acetyl-CoA + 1-Organyl-2-lyso-sn-glycero-3-phosphocholine <=> CoA + 2-Acetyl-1-alkyl-sn-glycero-3-phosphocholine (R03437, EC 2.3.1.67). Catalysed by lysophosphatidylcholine acyltransferase / lyso-PAF acetyltransferase: LPCAT2 (118246326), LPCAT1 (118249973).
* 1-Organyl-2-lyso-sn-glycero-3-phosphocholine <=> 1-Radyl-2-acyl-sn-glycero-3-phosphocholine. Acyl-CoA + 1-Organyl-2-lyso-sn-glycero-3-phosphocholine <=> CoA + 1-Radyl-2-acyl-sn-glycero-3-phosphocholine (R03438, EC 2.3.1.23). Catalysed by lysophosphatidylcholine acyltransferase / lyso-PAF acetyltransferase: LPCAT2, LPCAT1.
* 1-Organyl-2-lyso-sn-glycero-3-phosphocholine <=> 1-Radyl-2-acyl-sn-glycero-3-phosphocholine. 1-Radyl-2-acyl-sn-glycero-3-phosphocholine + H2O <=> 1-Organyl-2-lyso-sn-glycero-3-phosphocholine + Carboxylate (R07387, EC 3.1.1.4). Catalysed by secretory phospholipase A2: PLA2G12B, 118245030, PLA2G10, PLA2G1B, 118253320, 118253321, 118253370, PLA2G12A, PLA2G3; phospholipase B1, membrane-associated: PLB1; cytosolic phospholipase A2: PLA2G4A, PLA2G4F, 118244261, 118244481, 118244496, 118244543, 118244781, 118244782, PLA2G4B; calcium-independent phospholipase A2: PLA2G6.
* 2-Acetyl-1-alkyl-sn-glycero-3-phosphocholine <=> 1-Organyl-2-lyso-sn-glycero-3-phosphocholine. 2-Acetyl-1-alkyl-sn-glycero-3-phosphocholine + H2O <=> 1-Organyl-2-lyso-sn-glycero-3-phosphocholine + Acetate (R04452, EC 3.1.1.47). Catalysed by platelet-activating factor acetylhydrolase: PLA2G7 (118254674), PAFAH2 (118255760); platelet-activating factor acetylhydrolase IB subunit alpha: PAFAH1B1 (118255159); platelet-activating factor acetylhydrolase IB subunit beta/gamma: PAFAH1B2 (118252364).
* 1,2-Diacyl-sn-glycerol <=> Phosphatidate. ATP + 1,2-Diacyl-sn-glycerol <=> ADP + Phosphatidate (R02240, EC 2.7.1.107). Catalysed by diacylglycerol kinase (ATP): DGKZ (118244628), DGKK (118245582), DGKD (118246915), 118247029, DGKH (118251359), DGKE (118253933), DGKB (118255885), DGKQ (118256235), DGKI (118259203), DGKA (118261011).
* N-Acetyl-D-glucosamine 6-phosphate <=> D-Glucosamine 6-phosphate. N-Acetyl-D-glucosamine 6-phosphate + H2O <=> D-Glucosamine 6-phosphate + Acetate (R02059, EC 3.5.1.25). Catalysed by N-acetylglucosamine-6-phosphate deacetylase: AMDHD2 (118249074).
* cis-4-Hydroxy-D-proline <=> 1-Pyrroline-4-hydroxy-2-carboxylate. cis-4-Hydroxy-D-proline + Oxygen <=> 1-Pyrroline-4-hydroxy-2-carboxylate + Hydrogen peroxide (R04221, EC 1.4.3.3). Catalysed by D-amino-acid oxidase: DAO.
* 3-(Methylthio)propanoate <=> 1,2-Dihydroxy-5-(methylthio)pent-1-en-3-one. 1,2-Dihydroxy-5-(methylthio)pent-1-en-3-one + Oxygen <=> 3-(Methylthio)propanoate + Formate + CO (R07363, EC 1.13.11.53). Catalysed by 1,2-dihydroxy-3-keto-5-methylthiopentene dioxygenase: ADI1.
* Ethylene oxide <=> Ethylene glycol. Ethylene oxide + H2O <=> Ethylene glycol (R05842, EC 3.3.2.10). Catalysed by soluble epoxide hydrolase / lipid-phosphate phosphatase: EPHX2 (118259060).
* Phytic acid <=> 1-Diphosinositol pentakisphosphate. ATP + Phytic acid <=> ADP + 1-Diphosinositol pentakisphosphate (R05799, EC 2.7.4.24). Catalysed by inositol-hexakisphosphate/diphosphoinositol-pentakisphosphate 1-kinase: PPIP5K1 (118259400), PPIP5K2 (118260082).
* 1-Diphosinositol pentakisphosphate <=> 1D-myo-Inositol 1,5-bis(diphosphate) 2,3,4,6-tetrakisphosphate. ATP + 1-Diphosinositol pentakisphosphate <=> ADP + 1D-myo-Inositol 1,5-bis(diphosphate) 2,3,4,6-tetrakisphosphate (R10548, EC 2.7.4.21). Catalysed by inositol-hexakisphosphate 5-kinase: IP6K2 (118248014), IP6K1 (118253648), IP6K3 (118259509).
* Phytic acid <=> 5-PP-InsP5. ATP + Phytic acid <=> ADP + 5-PP-InsP5 (R09087, EC 2.7.4.21). Catalysed by inositol-hexakisphosphate 5-kinase: IP6K2, IP6K1, IP6K3.
* 5-PP-InsP5 <=> 1D-myo-Inositol 1,5-bis(diphosphate) 2,3,4,6-tetrakisphosphate. ATP + 5-PP-InsP5 <=> ADP + 1D-myo-Inositol 1,5-bis(diphosphate) 2,3,4,6-tetrakisphosphate (R08964, EC 2.7.4.24). Catalysed by inositol-hexakisphosphate/diphosphoinositol-pentakisphosphate 1-kinase: PPIP5K1, PPIP5K2.
* Calcidiol <=> Secalciferol. Calcidiol + 2 Reduced adrenal ferredoxin + 2 H+ + Oxygen <=> Secalciferol + 2 Oxidized adrenal ferredoxin + H2O (R09516, EC 1.14.15.16). Catalysed by vitamin D3 24-hydroxylase: 118248976.
* Calcitriol <=> Calcitetrol. Calcitriol + 2 Reduced adrenal ferredoxin + 2 H+ + Oxygen <=> Calcitetrol + 2 Oxidized adrenal ferredoxin + H2O (R09515, EC 1.14.15.16). Catalysed by vitamin D3 24-hydroxylase: 118248976.
* 1-Acylglycerol <=> 1-Acyl-sn-glycerol 3-phosphate. ATP + 1-Acylglycerol <=> ADP + 1-Acyl-sn-glycerol 3-phosphate (R02757, EC 2.7.1.94). Catalysed by acylglycerol kinase: AGK (118259209).
* 1-Acylglycerol <=> 1,2-Diacyl-sn-glycerol. Acyl-CoA + 1-Acylglycerol <=> CoA + 1,2-Diacyl-sn-glycerol (R03755, EC 2.3.1.22). Catalysed by 2-acylglycerol O-acyltransferase 2: MOGAT2 (118254834); 2-acylglycerol O-acyltransferase 1: MOGAT1 (118247019).
* 1-Acylglycerol <=> 1,2-Diacyl-sn-glycerol. 2,3-Dehydroacyl-CoA + 1-Acylglycerol <=> CoA + 1,2-Diacyl-sn-glycerol (R03756, EC 2.3.1.22). Catalysed by 2-acylglycerol O-acyltransferase 2: MOGAT2; 2-acylglycerol O-acyltransferase 1: MOGAT1.
* Lactosylceramide <=> Globotriaosylceramide. H2O + Globotriaosylceramide <=> D-Galactose + Lactosylceramide (R05961, EC 3.2.1.22). Catalysed by alpha-galactosidase: GLA.
* Globotriaosylceramide <=> Globoside. H2O + Globoside <=> N-Acetyl-D-galactosamine + Globotriaosylceramide (R05963, EC 3.2.1.52). Catalysed by hexosaminidase: HEXB, HEXA.
